One subsystem of NT5007 (franciscozorrilla/melanie_screen_GEMs), a genome-scale metabolic model of an organism or community that the file does not name: 10 reactions and 1 gene.
The model file names no subsystems; reactions are grouped by the subsystem or pathway that their identifiers have in BiGG, VMH, KEGG or MetaCyc, so a group may be only a fragment of its pathway.

1. Phenylalanine transaminase, EC 2.6.1.9
   2-Oxoglutarate + L-Phenylalanine <-> L-Glutamate + Phenylpyruvate  (cytosol)

2. Indolepyruvate ferredoxin oxidoreductase (phenylpyvurate)
   CoA + Phenylpyruvate + Ferredoxin (oxidized form 4:2) <-> CO2 + H+ + Phenylacetyl-CoA + Ferredoxin (reduced form 4:2)  (cytosol)

3. Quinate dehydrogenase, EC 1.1.1.282
   NAD+ + Quinate <-> 3-Dehydroquinate + 2 H+ + NADH  (cytosol)

4. 3-dehydroquinate dehydratase, irreversible, EC 4.2.1.10
   3-Dehydroquinate -> 3-Dehydroshikimate + H2O  (cytosol)
   Genes: NZ_WBOA01000003_1_24

5. Shikimate dehydrogenase, EC 1.1.1.282
   3-Dehydroshikimate + H+ + NADPH <-> NADP+ + Shikimate  (cytosol)

6. Shikimate kinase, EC 2.7.1.71
   ATP + Shikimate -> ADP + H+ + Shikimate 5-phosphate  (cytosol)

7. 3-phosphoshikimate 1-carboxyvinyltransferase, EC 2.5.1.19
   Phosphoenolpyruvate + Shikimate 5-phosphate <-> 5-O-(1-Carboxyvinyl)-3-phosphoshikimate + Phosphate  (cytosol)

8. Chorismate synthase, EC 4.2.3.5
   5-O-(1-Carboxyvinyl)-3-phosphoshikimate -> Chorismate + Phosphate  (cytosol)

9. 3-deoxy-D-arabino-heptulosonate 7-phosphate synthetase, EC 2.5.1.54
   D-Erythrose 4-phosphate + H2O + Phosphoenolpyruvate -> 2-Dehydro-3-deoxy-D-arabino-heptonate 7-phosphate + Phosphate  (cytosol)

10. 3-dehydroquinate synthase, EC 4.2.3.4
   2-Dehydro-3-deoxy-D-arabino-heptonate 7-phosphate -> 3-Dehydroquinate + Phosphate  (cytosol)

Subsystem: Tyrosine, Tryptophan, and Phenylalanine Metabolism